Pathway: Aminobenzoate degradation - Clostridium beijerinckii NCIMB 14988
KEGG pathway cbei00627
Organism: Clostridium beijerinckii NCIMB 14988 (Prokaryotes > Bacteria > Clostridia > Clostridium)
Derived from the reference map by orthology, which does not show that the pathway is active here.
Class: Metabolism > Xenobiotics biodegradation and metabolism

Reactions
- Benzoyl phosphate => Benzoate. Benzoyl phosphate + H2O <=> Benzoate + Orthophosphate (R01421, EC 3.6.1.7). Catalysed by acylphosphatase: LF65_04752.
- 3-Hydroxy-5-oxohexanoate => 3-Hydroxy-5-oxohexanoyl-CoA. 3-Hydroxy-5-oxohexanoate + Acetyl-CoA <=> 3-Hydroxy-5-oxohexanoyl-CoA + Acetate (R07832, EC 2.8.3.8). Catalysed by acetate CoA/acetoacetate CoA-transferase alpha subunit: LF65_02831, LF65_04318; acetate CoA/acetoacetate CoA-transferase beta subunit: LF65_02832, LF65_04319.
